One subsystem of Path2Models BMID000000141665, a genome-scale metabolic model of Anaplasma marginale (strain St. Maries): 4 reactions and 2 genes.
The model assigns no subsystems; reactions are grouped by the KEGG pathway of their KEGG reaction, so a group may be only a fragment of its pathway. Arrows are two-way because the pipeline did not curate directions.

reaction | equation | compartment | EC | gene rule | PMID
D-glyceraldehyde-3-phosphate aldose-ketose-isomerase | glycerone phosphate ⇌ D-glyceraldehyde 3-phosphate | intracellular | 5.3.1.1 | AM559 | -
1D-myo-Inositol 4-phosphate phosphohydrolase | H2O + 1D-myo-inositol 4-phosphate(2-) ⇌ myo-inositol + phosphate | intracellular | 3.1.3.25 | AM473 | -
1D-myo-Inositol 3-phosphate phosphohydrolase | H2O + 1D-myo-inositol 3-phosphate(2-) ⇌ myo-inositol + phosphate | intracellular | 3.1.3.25 | AM473 | -
1D-myo-Inositol 1-phosphate phosphohydrolase | H2O + 1D-myo-inositol 1-phosphate(2-) ⇌ myo-inositol + phosphate | intracellular | 3.1.3.25 | AM473 | -

Subsystem: Inositol phosphate metabolism